Path2Models BMID000000140454: Folate biosynthesis
Organism: Bradyrhizobium japonicum (strain USDA 110)
28 reactions and 26 genes.
The model assigns no subsystems; reactions are grouped by the KEGG pathway of their KEGG reaction, so a group may be only a fragment of its pathway. Arrows are two-way because the pipeline did not curate directions.

- H(+) + NADH(2-) + folate <=> dihydrofolate(2-) + NAD(+) in the intracellular. dihydrofolate:NAD+ oxidoreductase (EC 1.5.1.3), encoded by bll6510.
- H(+) + NADH(2-) + dihydrofolate(2-) <=> (6S)-5,6,7,8-tetrahydrofolate + NAD(+) in the intracellular. 5,6,7,8-tetrahydrofolate:NAD+ oxidoreductase (EC 1.5.1.3), encoded by bll6510.
- 2 H(+) + 2 NADH(2-) + folate <=> (6S)-5,6,7,8-tetrahydrofolate + 2 NAD(+) in the intracellular. 5,6,7,8-tetrahydrofolate:NAD+ oxidoreductase (EC 1.5.1.3), encoded by bll6510.
- H(+) + dihydrofolate(2-) + NADPH <=> NADP(+) + (6S)-5,6,7,8-tetrahydrofolate in the intracellular. 5,6,7,8-tetrahydrofolate:NADP+ oxidoreductase (EC 1.5.1.3), encoded by bll6510 or MetaCyc_GJEJ_6558_MONOMER.
- H(+) + NADPH + folate <=> dihydrofolate(2-) + NADP(+) in the intracellular. dihydrofolate:NADP+ oxidoreductase (EC 1.5.1.3), encoded by bll6510.
- H(+) + dihydrofolate(2-) + ADP + phosphate <=> ATP + L-glutamate + 7,8-dihydropteroate in the intracellular. 7,8-dihydropteroate:L-glutamate ligase (ADP-forming) (EC 6.3.2.12, 6.3.2.17), encoded by blr0748.
- 2-Amino-4-hydroxy-6-hydroxymethyl-7,8-dihydropteridine diphosphate + 4-aminobenzoate <=> diphosphate(3-) + 7,8-dihydropteroate in the intracellular. 2-amino-4-hydroxy-6-hydroxymethyl-7,8-dihydropteridine-diphosphate:4-aminobenzoate 2-amino-4-hydroxydihydropteridine-6-methenyltransferase (EC 2.5.1.15), encoded by bll3059 or MetaCyc_GJEJ_3083_MONOMER.
- H2O + 7,8-dihydropteroate <=> 4-aminobenzoate + 2-amino-6-(hydroxymethyl)-7,8-dihydropteridin-4-ol in the intracellular. 2-amino-4-hydroxy-6-hydroxymethyl-7,8-dihydropteridine:4-aminobenzoate 2-amino-4-hydroxydihydropteridine-6-methenyltransferase (EC 2.5.1.15), encoded by bll3059.
- H(+) + 2-Amino-4-hydroxy-6-hydroxymethyl-7,8-dihydropteridine diphosphate + AMP <=> ATP + 2-amino-6-(hydroxymethyl)-7,8-dihydropteridin-4-ol in the intracellular. ATP:2-amino-4-hydroxy-6-hydroxymethyl-7,8-dihydropteridine 6'-pyrophosphotransferase (EC 2.7.6.3), encoded by bll3057 or MetaCyc_GJEJ_3081_MONOMER.
- 7,8-dihydroneopterin <=> glycolaldehyde + 2-amino-6-(hydroxymethyl)-7,8-dihydropteridin-4-ol in the intracellular. 2-amino-4-hydroxy-6-(D-erythro-1,2,3-trihydroxypropyl)-7,8-dihydropteridine glycolaldehyde-lyase (EC 4.1.2.25), encoded by bll3058 or MetaCyc_GJEJ_3082_MONOMER.
- H(+) + pyruvate + 4-aminobenzoate <=> 4-amino-4-deoxychorismate(1-) in the intracellular. 4-amino-4-deoxychorismate pyruvate-lyase (EC 4.1.3.38), no gene assigned.
- chorismate(2-) + L-glutamine zwitterion <=> 4-amino-4-deoxychorismate(1-) + L-glutamate in the intracellular. chorismate:L-glutamine aminotransferase (EC 2.6.1.85), encoded by bll2091 or bll2092 or MetaCyc_GJEJ_2111_MONOMER or MetaCyc_GJEJ_2112_MONOMER or MetaCyc_GJEJ_3789_MONOMER or MetaCyc_GJEJ_7262_MONOMER.
- Tetrahydrofolyl-[Glu](n) + ATP + L-glutamate <=> Tetrahydrofolyl-[Glu](n) + ADP + phosphate in the intracellular. Tetrahydrofolyl-[Glu](n):L-glutamate gamma-ligase (ADP-forming) (EC 6.3.2.17), encoded by blr0748.
- ATP + (6S)-5,6,7,8-tetrahydrofolate + L-glutamate <=> a tetrahydrofolate-glutamate + ADP + phosphate in the intracellular. Tetrahydrofolate:L-glutamate gamma-ligase (ADP-forming) (EC 6.3.2.17), encoded by blr0748.
- H2O + GTP <=> diphosphate(3-) + cyclic pyranopterin monophosphate hydrate in the intracellular. GTP 8,9-lyase (cyclic pyranopterin monophosphate-forming) (EC 4.1.99.18), encoded by bll3752 or blr4811.
- cyclic pyranopterin monophosphate hydrate + 2 a sulfur acceptor <=> Molybdopterin in the intracellular. R09395, encoded by blr7473 or bsr7472.
- H2O + 7,8-dihydroneopterin 3'-triphosphate(4-) <=> H(+) + diphosphate(3-) + 7,8-dihydroneopterin 3'-phosphate(2-) in the intracellular. R04638 (EC 3.6.1.-, 3.6.1.n4), no gene assigned.
- phosphate + 7,8-dihydroneopterin <=> 7,8-dihydroneopterin 3'-phosphate(2-) + H2O in the intracellular. R04621 (EC 3.6.1.-), no gene assigned.
- 2 H(+) + 2 NADPH + folate <=> 2 NADP(+) + (6S)-5,6,7,8-tetrahydrofolate in the intracellular. 5,6,7,8-tetrahydrofolate:NADP+ oxidoreductase (EC 1.5.1.3), encoded by bll6510.
- 3 H(+) + 7-cyano-7-deazaguanine + 2 NADPH <=> 7-ammoniomethyl-7-deazaguanine + 2 NADP(+) in the intracellular. 7-aminomethyl-7-carbaguanine:NADP+ oxidoreductase (EC 1.7.1.13), encoded by blr4796 or MetaCyc_GJEJ_4829_MONOMER.
- H(+) + H2O + GTP <=> Formamidopyrimidine nucleoside triphosphate in the intracellular. GTP 8,9-hydrolase (EC 3.5.4.16), encoded by bll5522.
- H2O + Formamidopyrimidine nucleoside triphosphate <=> 2 H(+) + formate + triaminopyrimidine triphosphate in the intracellular. formamidopyrimidine nucleoside triphosphate amidohydrolase (EC 3.5.4.16), encoded by bll5522.
- H(+) + triaminopyrimidine triphosphate <=> 2,5-Diamino-6-(5'-triphosphoryl-3',4'-trihydroxy-2'-oxopentyl)- amino-4-oxopyrimidine in the intracellular. 2,5-Diaminopyrimidine nucleoside triphosphate mutase (EC 3.5.4.16), encoded by bll5522.
- H(+) + H2O + 7,8-dihydroneopterin 3'-triphosphate(4-) <=> 2,5-Diamino-6-(5'-triphosphoryl-3',4'-trihydroxy-2'-oxopentyl)- amino-4-oxopyrimidine in the intracellular. 2-Amino-4-hydroxy-6-(erythro-1,2,3-trihydroxypropyl) dihydropteridine triphosphate hydrolase (EC 3.5.4.16), encoded by bll5522.
- H(+) + H2O + 7-cyano-7-deazaguanine + ADP + phosphate <=> NH4(+) + ATP + 7-carboxy-7-deazaguanine in the intracellular. 7-carboxy-7-carbaguanine:ammonia ligase (ADP-forming) (EC 6.3.4.20), encoded by blr4495.
- 3 H2O + 7,8-dihydroneopterin 3'-triphosphate(4-) <=> 2 H(+) + 3 phosphate + 7,8-dihydroneopterin in the intracellular. 2-Amino-4-hydroxy-6-(erythro-1,2,3-trihydroxypropyl) dihydropteridine triphosphate phosphohydrolase (alkaline optimum) (EC 3.1.3.1), encoded by blr0534.
- H(+) + triphosphate(4-) + 6-pyruvoyl-5,6,7,8-tetrahydropterin <=> H(+) + 7,8-dihydroneopterin 3'-triphosphate(4-) in the intracellular. 2-amino-4-hydroxy-6-(erythro-1,2,3-trihydroxypropyl) dihydropteridine triphosphate lyase (EC 4.2.3.12), encoded by bll2482 or MetaCyc_GJEJ_2504_MONOMER.
- H(+) + H2O + 7,8-dihydroneopterin 3'-triphosphate(4-) <=> 2 H(+) + 6-carboxy-5,6,7,8-tetrahydropterin + triphosphate(4-) + acetaldehyde in the intracellular. 7,8-dihydroneopterin 3'-triphosphate acetaldehyde-lyase (6-carboxy-5,6,7,8-tetrahydropterin and triphosphate-forming) (EC 4.1.2.50), encoded by bll2482.

Genes: bll6510, MetaCyc_GJEJ_6558_MONOMER, bll2091, bll2092, MetaCyc_GJEJ_2111_MONOMER, MetaCyc_GJEJ_2112_MONOMER, MetaCyc_GJEJ_3789_MONOMER, MetaCyc_GJEJ_7262_MONOMER, blr0748, bll3059, MetaCyc_GJEJ_3083_MONOMER, bll3057, MetaCyc_GJEJ_3081_MONOMER, bll3058, MetaCyc_GJEJ_3082_MONOMER, bll5522, blr0534, bll2482, MetaCyc_GJEJ_2504_MONOMER, bll3752, blr4811, blr7473, bsr7472, blr4495, blr4796, MetaCyc_GJEJ_4829_MONOMER